Path2Models BMID000000141204: Reactions with no subsystem (part 4 of 5)
Organism: Staphylococcus epidermidis (strain ATCC 35984 / RP62A)
632 reactions and 376 genes.

385. MNXR61857_i, EC 1.3.8.-
   an oxidized electron-transfer flavoprotein + a 2,3,4-saturated fatty acyl CoA <=> a reduced electron-transfer flavoprotein + a trans-2-enoyl-CoA  (intracellular)
   Genes: MetaCyc_GJJB_1944_MONOMER

386. MNXR20332_i, EC 5.3.3.8
   a cis-3-enoyl-CoA <=> a trans-2-enoyl-CoA  (intracellular)

387. MNXR61623_i, EC 2.8.3.9
   acetoacetate + butanoyl-CoA <=> butyrate + acetoacetyl-CoA  (intracellular)

388. MNXR63284_i, EC 1.1.1.36
   H(+) + NADPH + acetoacetyl-CoA <=> (R)-3-hydroxybutanoyl-CoA(4-) + NADP(+)  (intracellular)
   Genes: MetaCyc_GJJB_823_MONOMER

389. MNXR24381_i, EC 1.3.1.-
   a (1'-hydroxy-3',5'-dioxo-2'-(3''-oxobutanoyl)cyclohexyl)-3,5-dioxohexanethioate-[PKS-acp] + NADPH <=> a (1',5'-dihydroxy-3'-oxo-2'-(3''-oxobutanoyl)cyclohexyl)-3,5-dioxohexanethioate-[PKS-acp] + NADP(+)  (intracellular)
   Genes: MetaCyc_GJJB_264_MONOMER or MetaCyc_GJJB_382_MONOMER or MetaCyc_GJJB_1090_MONOMER or MetaCyc_GJJB_1377_MONOMER

390. RXN-14014
   (4S)-4-hydroxy-2,3,4,5-tetrahydro-(2S)-dipicolinate + NADPH + H(+) <=> (S)-2,3,4,5-tetrahydrodipicolinate(2-) + NADP(+) + H2O  (intracellular)
   Genes: MetaCyc_GJJB_992_MONOMER

391. RXN-14050
   1-pyrroline-3-hydroxy-5-carboxylate + NADP(+) + 2 H2O <=> NADPH + H(+) + 4-hydroxy-L-glutamate: C5H8NO5  (intracellular)
   Genes: MetaCyc_GJJB_2205_MONOMER

392. MNXR23883_i, EC 1.3.1.39
   H(+) + NADPH + a trans hexadecenoyl-[acp] <=> a palmitoyl-[acp] + NADP(+)  (intracellular)

393. MNXR38007_i, EC 2.3.1.51
   1-palmitoyl-sn-glycerol 3-phosphate + a palmitoyl-[acp] <=> dipalmitoyl phosphatidate + holo-[acyl-carrier protein]  (intracellular)

394. MNXR23876_i, EC 1.3.1.39
   H(+) + NADPH + a trans dodec-2-enoyl-[acp] <=> NADP(+) + a dodecanoyl-[acp]  (intracellular)

395. MNXR23872_i, EC 1.3.1.39
   H(+) + NADPH + a trans-Δ2-decenoyl-[acp] <=> NADP(+) + a decanoyl-[acp]  (intracellular)

396. MNXR64196_i, EC 2.3.1.117
   H2O + (S)-2,3,4,5-tetrahydrodipicolinate(2-) + succinyl-CoA <=> CoA + L-2-succinylamino-6-oxoheptanedioate(3-)  (intracellular)
   Genes: MetaCyc_GJJB_993_MONOMER

397. MNXR64155_i, EC 2.8.3.5
   acetoacetate + succinyl-CoA <=> succinate(2-) + acetoacetyl-CoA  (intracellular)

398. MNXR61984_i, EC 2.3.3.10
   H2O + acetyl-CoA(4-) + acetoacetyl-CoA <=> H(+) + CoA + (3S)-3-hydroxy-3-methylglutaryl-CoA(5-)  (intracellular)
   Genes: MetaCyc_GJJB_2199_MONOMER

399. R02508, EC 2.5.1.48
   H(+) + succinate(2-) + cystathionine <=> L-cysteine zwitterion + O-succinyl-L-homoserinate(1-)  (intracellular)
   Genes: SERP0037 or SERP0095

400. MNXR49832_i, EC 2.8.1.7
   L-cysteine zwitterion + a [ThiI sulfur-carrier protein]-L-cysteine <=> a [ThiI sulfur-carrier protein]-S-sulfanylcysteine + L-alanine zwitterion  (intracellular)
   Genes: MetaCyc_GJJB_521_MONOMER

401. MNXR24016_i
   a ThiI sulfur-carrier protein + AMP + a thiocarboxy-adenylated-[ThiS-Protein] <=> a [ThiI sulfur-carrier protein]-S-sulfanylcysteine + a carboxy-adenylated-[ThiS sulfur-carrier protein]  (intracellular)

402. MNXR62633_i, EC 2.8.1.7
   H(+) + L-cysteine zwitterion + a sulfur acceptor <=> L-alanine zwitterion + S-sulfanyl-[acceptor]  (intracellular)
   Genes: MetaCyc_GJJB_521_MONOMER

403. MNXR49860_i, EC 2.8.1.-
   H(+) + S-adenosyl-L-homocysteine + 5'-deoxyadenosine + L-methionine zwitterion + an unsulfurated sulfur acceptor + 2-methylthio-N-6-isopentyl adenosine-37 tRNA <=> 2 S-adenosyl-L-methionine + N-6-isopentyl adenosine-37 tRNA + S-sulfanyl-[acceptor]  (intracellular)
   Genes: MetaCyc_GJJB_886_MONOMER

404. MNXR24277_i
   S-adenosyl-L-homocysteine + a methylated ribosomal protein L11 <=> S-adenosyl-L-methionine + a non-methylated ribosomal protein L11  (intracellular)
   Genes: MetaCyc_GJJB_1173_MONOMER

405. MNXR57541_i, EC 2.1.1.221
   H(+) + S-adenosyl-L-homocysteine + N1-methylguanine9 in tRNA <=> guanine9 in tRNA + S-adenosyl-L-methionine  (intracellular)
   Genes: MetaCyc_GJJB_832_MONOMER

406. MNXR57540_i, EC 2.1.1.228
   H(+) + S-adenosyl-L-homocysteine + N1-methylguanine37 in tRNA <=> guanine37 in tRNA + S-adenosyl-L-methionine  (intracellular)
   Genes: MetaCyc_GJJB_832_MONOMER

407. MNXR21031_i
   (5-hydroxyindol-3-yl)acetaldehyde + L-cysteine zwitterion <=> 5-hydroxyindole thiazolidine carboxylate + H2O  (intracellular)

408. MNXR52112_i, EC 1.3.5.4
   succinate(2-) + a menaquinone <=> a menaquinol + fumarate(2-)  (intracellular)
   Genes: MetaCyc_GJJB_2459_MONOMER

409. MNXR52452_i, EC 1.1.5.4
   a menaquinol + oxaloacetate <=> a menaquinone + (S)-malate  (intracellular)

410. MNXR63934_i, EC 1.3.5.3
   protoporphyrinogen(2-) + 3 a menaquinone <=> 3 a menaquinol + Protoporphyrin  (intracellular)

411. MNXR52426_i, EC 1.7.5.1
   2 H(+) + nitrite + H2O + a menaquinone <=> 2 H(+) + nitrate + a menaquinol  (intracellular)
   Genes: MetaCyc_GJJB_2062_MONOMER

412. MNXR62049_i, EC 1.9.6.1
   nitrite + ferricytochrome <=> nitrate + ferrocytochrome  (intracellular)
   Genes: MetaCyc_GJJB_2062_MONOMER

413. MNXR37177_i, EC 1.1.5.4
   a quinone + (S)-malate <=> a quinol + oxaloacetate  (intracellular)
   Genes: MetaCyc_GJJB_2032_MONOMER or MetaCyc_GJJB_2245_MONOMER or MetaCyc_GJJB_2390_MONOMER or MetaCyc_GJJB_2490_MONOMER

414. MNXR22505_i, EC 4.3.2.1
   L-canavanine + fumarate(2-) <=> canavaninosuccinate  (intracellular)
   Genes: MetaCyc_GJJB_571_MONOMER

415. MNXR20784_i, EC 6.3.4.5
   H(+) + canavaninosuccinate + diphosphate(3-) + AMP <=> O-ureidohomoserine + ATP + L-aspartate(1-)  (intracellular)
   Genes: MetaCyc_GJJB_572_MONOMER

416. MNXR36924_i, EC 3.4.13.21
   an L-amino acid + L-aspartate(1-) <=> a dipetide with aspartate at N-terminal + H2O  (intracellular)
   Genes: MetaCyc_GJJB_1337_MONOMER

417. MNXR10776_i, EC 3.1.1.13, 3.1.1.2, 3.1.1.3
   H(+) + butyrate + 1,2-dibutyrin <=> tributyrin + H2O  (intracellular)
   Genes: MetaCyc_GJJB_2375_MONOMER or MetaCyc_GJJB_2466_MONOMER

418. MNXR64201_i, EC 4.2.1.17
   H2O + 2-methylbut-2-enoyl-CoA <=> 2-methyl-3-hydroxybutyryl-CoA  (intracellular)
   Genes: MetaCyc_GJJB_657_MONOMER

419. MNXR61443_i, EC 1.1.1.178
   H(+) + NADH(2-) + 2-methylacetoacetyl-CoA(4-) <=> 2-methyl-3-hydroxybutyryl-CoA + NAD(+)  (intracellular)

420. MNXR22908_i, EC 1.1.1.1
   H(+) + NADH(2-) + 2-methylbutanal <=> 2-methylbutan-1-ol + NAD(+)  (intracellular)
   Genes: MetaCyc_GJJB_2547_MONOMER or MetaCyc_GJJB_217_MONOMER or MetaCyc_GJJB_277_MONOMER or MetaCyc_GJJB_409_MONOMER or MetaCyc_GJJB_1863_MONOMER or MetaCyc_GJJB_1864_MONOMER or MetaCyc_GJJB_2039_MONOMER or MetaCyc_GJJB_2189_MONOMER

421. MNXR62024_i, EC 1.3.8.-
   H(+) + isobutyryl-CoA + FAD <=> H(+) + FADH2 + methylacrylyl-CoA  (intracellular)
   Genes: MetaCyc_GJJB_1944_MONOMER

422. MNXR62029_i, EC 4.2.1.17
   H2O + methylacrylyl-CoA <=> 3-hydroxy-2-methylpropanoyl-CoA(4-)  (intracellular)

423. 3-Hydroxy-2-methylpropanoyl-CoA hydrolase, EC 3.1.2.4
   H(+) + CoA + 3-hydroxy-2-isobutyrate <=> 3-hydroxy-2-methylpropanoyl-CoA(4-) + H2O  (intracellular)

424. MNXR61748_i, EC 3.4.11.7
   a peptide + L-glutamate <=> a L-glutamyl peptide + H2O  (intracellular)
   Genes: MetaCyc_GJJB_1332_MONOMER

425. MNXR37935_i, EC 6.3.2.17
   a 5,10-methylene-tetrahydrofolate + ATP + L-glutamate <=> a 5,10-methylene-tetrahydrofolate + ADP + phosphate  (intracellular)
   Genes: MetaCyc_GJJB_1254_MONOMER

426. MNXR37110_i, EC 6.3.2.17
   ATP + an N10-formyl-tetrahydrofolate + L-glutamate <=> ADP + an N10-formyl-tetrahydrofolate + phosphate  (intracellular)
   Genes: MetaCyc_GJJB_1254_MONOMER

427. MNXR21692_i
   H(+) + CoA + Nβ-acetylstreptothricin F <=> acetyl-CoA(4-) + streptothricin F  (intracellular)
   Genes: MetaCyc_GJJB_2644_MONOMER

428. MNXR61995_i, EC 2.3.1.16
   CoA + 3-oxo-fatty acyl-CoA(4-) <=> acetyl-CoA(4-) + a 2,3,4-saturated fatty acyl CoA  (intracellular)
   Genes: MetaCyc_GJJB_32_MONOMER

429. MNXR22800_i
   2 a biotinylated [BCCP monomer] <=> a biotinylated [BCCP dimer]  (intracellular)

430. MNXR62278_i, EC 3.4.16.4
   H(+) + a peptidoglycan with D,D cross-link (S. aureus) + 4 D-alanine zwitterion + Undecaprenyl diphosphate <=> 2 a peptidoglycan dimer (S. aureus) + 3 H2O  (intracellular)
   Genes: MetaCyc_GJJB_2599_MONOMER

431. MNXR62347_i, EC 2.4.1.129
   H(+) + a peptidoglycan dimer (S. aureus) + Undecaprenyl diphosphate <=> 2 undecaprenyldiphospho-N-acetyl-(N-acetylglucosaminyl)muramoyl-L-alanyl-D-isoglutaminyl-(glycyl)5-L-lysyl-D-alanyl-D-alanine  (intracellular)
   Genes: MetaCyc_GJJB_1047_MONOMER

432. MNXR19851_i, EC 3.4.16.4
   D-alanine zwitterion + a N-acetylglucosamine--N-acetylmuramyl-(tetrapeptide) pyrophosphoryl-undecaprenol <=> a lipid II + H2O  (intracellular)
   Genes: MetaCyc_GJJB_2599_MONOMER

433. MNXR62358_i, EC 3.4.16.4
   H(+) + a peptidoglycan with D,D cross-link (E. faecium) + 4 D-alanine zwitterion + Undecaprenyl diphosphate <=> 2 a peptidoglycan dimer (E. faeciums) + 3 H2O  (intracellular)
   Genes: MetaCyc_GJJB_2599_MONOMER

434. MNXR62348_i, EC 3.4.16.4
   a peptidoglycan dimer (meso-diaminopimelate containing) + 2 H2O <=> a peptidoglycan with D,D cross-links (meso-diaminopimelate containing) + 2 D-alanine zwitterion + Undecaprenyl diphosphate  (intracellular)
   Genes: MetaCyc_GJJB_2599_MONOMER

435. D-alanine:oxygen oxidoreductase (deaminating), EC 1.4.3.19, 1.4.3.3
   NH4(+) + hydrogen peroxide + pyruvate <=> D-alanine zwitterion + H2O + dioxygen  (intracellular)
   Genes: MetaCyc_GJJB_2148_MONOMER

436. MNXR21182_i
   4 H2O + 2 a peptidoglycan dimer (mycobacteria) <=> H(+) + a peptidoglycan with D,D cross-links (mycobacteria) + 4 D-alanine zwitterion + ω, mono-trans,octa-cis-decaprenyl diphosphate  (intracellular)

437. MNXR21372_i, EC 2.4.1.-
   H(+) + ω, mono-trans,octa-cis-decaprenyl diphosphate + a peptidoglycan dimer (mycobacteria) <=> 2 N-acetylglucosamine--N-acetylmuramyl-(pentapeptide) pyrophosphoryl-decaprenol  (intracellular)

438. MNXR62270_i, EC 2.4.1.227
   H(+) + N-acetylglucosamine--N-acetylmuramyl-(pentapeptide) pyrophosphoryl-decaprenol + UDP <=> N-acetylmuramoyl-pentapeptide-diphospho-decaprenol + UDP-N-acetyl-alpha-D-glucosamine(2-)  (intracellular)
   Genes: MetaCyc_GJJB_1019_MONOMER

439. MNXR62269_i, EC 2.7.8.-
   UDP-N-acetylmuramoyl-L-alanyl-D-glutamyl-6-carboxy-L-lysyl-D-alanyl-D-alanine + trans,octacis-decaprenyl phosphate <=> N-acetylmuramoyl-pentapeptide-diphospho-decaprenol + UMP(2-)  (intracellular)
   Genes: MetaCyc_GJJB_773_MONOMER

440. MNXR37391_i, EC 2.7.8.13
   ditrans,octacis-undecaprenyl phosphate + UDP-N-acetylmuramoyl-L-alanyl-γ-D-glutamyl-L-lysyl-D-alanine <=> N-acetylmuramoyl-L-alanyl-γ-D-glutamyl-L-lysyl- D-alanyl-diphosphoundecaprenol + UMP(2-)  (intracellular)
   Genes: MetaCyc_GJJB_773_MONOMER

441. MNXR62354_i, EC 2.4.1.227
   H(+) + N-acetylmuramoyl-L-alanyl-D-glutamyl-L-lysyl-D-alanine-diphosphoundecaprenyl-N-acetylglucosamine + UDP <=> N-acetylmuramoyl-L-alanyl-γ-D-glutamyl-L-lysyl- D-alanyl-diphosphoundecaprenol + UDP-N-acetyl-alpha-D-glucosamine(2-)  (intracellular)
   Genes: MetaCyc_GJJB_1019_MONOMER

442. UDP-N-acetyl-D-glucosamine:undecaprenyl-phosphate N-acetyl-D-glucosamine phosphotransferase, EC 2.7.8.33
   UDP-N-acetyl-alpha-D-glucosamine(2-) + ditrans,octacis-undecaprenyl phosphate <=> N-acetyl-D-glucosaminyldiphospho-ditrans,octacis-undecaprenol + UMP(2-)  (intracellular)
   Genes: MetaCyc_GJJB_434_MONOMER

443. MNXR36198_i, EC 2.7.8.13
   UDP-N-acetylmuramoyl-L-alanyl-gamma-D-glutamyl-L-lysyl-D-alanyl-D-alanine(3-) + ditrans,octacis-undecaprenyl phosphate <=> undecaprenyldiphosphonato-N-acetylmuramoyl-L-alanyl-D-gamma-glutamyl-L-lysyl-D-alanyl-D-alanine + UMP(2-)  (intracellular)
   Genes: MetaCyc_GJJB_773_MONOMER

444. RXN-14025
   UMP(2-) + H2O <=> uridine + phosphate  (intracellular)
   Genes: MetaCyc_GJJB_533_MONOMER or MetaCyc_GJJB_636_MONOMER or MetaCyc_GJJB_2365_MONOMER

445. MNXR14429_i, EC 3.1.3.2, 3.6.1.29, 3.6.1.5
   H(+) + 2 H(+) + UMP(2-) + 2 phosphate <=> UTP (3-) + 2 H2O  (intracellular)

446. MNXR24364_i
   H2O + an oxidized flavodoxin + dUTP(3-) <=> UTP (3-) + a reduced flavodoxin  (intracellular)

447. MNXR24365_i
   H2O + dATP + an oxidized flavodoxin <=> ATP + a reduced flavodoxin  (intracellular)

448. MNXR24363_i
   H2O + dCTP(3-) + an oxidized flavodoxin <=> a reduced flavodoxin + CTP(3-)  (intracellular)

449. MNXR9881_i, EC 3.6.1.5
   2 H2O + CTP(3-) <=> H(+) + 2 H(+) + CMP + 2 phosphate  (intracellular)

450. MNXR24844_i, EC 2.7.7.72
   ATP + a tRNA precursor + 2 CTP(3-) <=> 3 diphosphate(3-) + a tRNA containing a 3' CCA end  (intracellular)
   Genes: MetaCyc_GJJB_1054_MONOMER

451. MNXR2010_i, EC 6.2.1.3
   diphosphate(3-) + AMP + oleoyl-CoA(4-) <=> CoA + ATP + oleate  (intracellular)
   Genes: MetaCyc_GJJB_239_MONOMER

452. MNXR22988_i, EC 6.2.1.3
   diphosphate(3-) + AMP + acyl-CoA <=> CoA + ATP + oleate  (intracellular)
   Genes: MetaCyc_GJJB_239_MONOMER

453. MNXR62631_i, EC 3.1.1.3
   H2O + a dietary all-trans-retinyl ester <=> oleate + all-trans-retinol  (intracellular)
   Genes: MetaCyc_GJJB_2322_MONOMER or MetaCyc_GJJB_2432_MONOMER or MetaCyc_GJJB_2375_MONOMER or MetaCyc_GJJB_2466_MONOMER

454. MNXR22237_i, EC 3.1.1.1
   H2O + an all-trans-retinyl ester <=> oleate + all-trans-retinol  (intracellular)
   Genes: MetaCyc_GJJB_89_MONOMER or MetaCyc_GJJB_2112_MONOMER or MetaCyc_GJJB_471_MONOMER

455. MNXR62726_i, EC 6.2.1.3
   diphosphate(3-) + AMP + eicosapentaenoyl-CoA <=> CoA + all-cis-5,8,11,14,17-icosapentaenoate + ATP  (intracellular)
   Genes: MetaCyc_GJJB_239_MONOMER

456. MNXR62670_i, EC 6.2.1.3
   2 H(+) + 3-oxocholest-4-en-26-oate + CoA + ATP <=> diphosphate(3-) + AMP + 3-oxocholest-4-en-26-oyl-CoA  (intracellular)
   Genes: MetaCyc_GJJB_239_MONOMER

457. MNXR55347_i, EC 6.2.1.3
   diphosphate(3-) + AMP + α-linolenoyl-CoA <=> CoA + ATP + alpha-linolenate  (intracellular)
   Genes: MetaCyc_GJJB_239_MONOMER

458. MNXR22341_i, EC 6.2.1.3
   diphosphate(3-) + AMP + 3-[(3aS,4S,7aS)-7a-methyl-1,5-dioxo-octahydro-1H-inden-4-yl]propanoyl-CoA <=> CoA + ATP + 9,17-dioxo-1,2,3,4,10,19-hexanorandrostan-5-oate  (intracellular)
   Genes: MetaCyc_GJJB_239_MONOMER

459. MNXR64141_i, EC 6.2.1.-
   diphosphate(3-) + AMP + a 3-methyl-branched 2,3,4-saturated fatty acyl-CoA <=> CoA + ATP + a 3-methyl-branched 2,3,4-saturated fatty acid  (intracellular)
   Genes: MetaCyc_GJJB_239_MONOMER

460. ATP:streptomycin 3''-adenylyltransferase, EC 2.7.7.47
   diphosphate(3-) + 3''-adenylylstreptomycin(2+) <=> streptomycin(3+) + ATP  (intracellular)
   Genes: MetaCyc_GJJB_1248_MONOMER or MetaCyc_GJJB_1371_MONOMER or MetaCyc_GJJB_2587_MONOMER

461. MNXR2015_i, EC 6.2.1.3
   diphosphate(3-) + AMP + linoleoyl-CoA(4-) <=> CoA + linoleate + ATP  (intracellular)
   Genes: MetaCyc_GJJB_239_MONOMER

462. RXN66-483
   a 2-methyl branched 2,3,4-saturated fatty acid: + CoA + ATP <=> a 2-methyl branched 2,3,4-saturated fatty acyl-CoA: + diphosphate(3-) + AMP  (intracellular)
   Genes: MetaCyc_GJJB_239_MONOMER

463. MNXR64146_i, EC 6.2.1.-
   diphosphate(3-) + AMP + a (R)-2-hydroxy straight chain 2,3,4-saturated fatty acyl CoA <=> CoA + ATP + a (R)-2-hydroxy straight chain 2,3,4-saturated fatty acid  (intracellular)

464. MNXR1994_i, EC 6.2.1.3
   caprate + CoA + ATP <=> diphosphate(3-) + AMP + decanoyl-CoA  (intracellular)
   Genes: MetaCyc_GJJB_239_MONOMER

465. diphosphate phosphohydrolase, EC 3.6.1.1
   H(+) + 2 phosphate <=> diphosphate(3-) + H2O  (intracellular)
   Genes: MetaCyc_GJJB_1519_MONOMER

466. MNXR14612_i, EC 2.7.7.48, 2.7.7.6
   diphosphate(3-) + RNA <=> RNA + ribonucleoside triphosphate  (intracellular)
   Genes: MetaCyc_GJJB_1804_MONOMER or MetaCyc_GJJB_203_MONOMER or MetaCyc_GJJB_204_MONOMER or MetaCyc_GJJB_803_MONOMER or MetaCyc_GJJB_1883_MONOMER

467. MNXR17217_i, EC 2.7.7.56, 2.7.7.8
   RNA + ribonucleoside diphosphate <=> RNA + phosphate  (intracellular)
   Genes: MetaCyc_GJJB_867_MONOMER

468. 2'-Deoxyribonucleoside triphosphate:oxydized-thioredoxin 2'-oxidoreductase, EC 1.17.4.2
   thioredoxin + ribonucleoside triphosphate <=> thioredoxin disulfide + H2O + 2'-deoxyribonucleoside triphosphate  (intracellular)
   Genes: MetaCyc_GJJB_2260_MONOMER

469. MNXR64198_i
   thioredoxin <=> thioredoxin disulfide + 2 e(-)  (intracellular)

470. 2'-Deoxyribonucleoside diphosphate:oxidized-thioredoxin 2'-oxidoreductase, EC 1.17.4.1
   thioredoxin + ribonucleoside diphosphate <=> thioredoxin disulfide + H2O + 2'-deoxyribonucleoside diphosphate  (intracellular)
   Genes: MetaCyc_GJJB_417_MONOMER or MetaCyc_GJJB_418_MONOMER or MetaCyc_GJJB_1574_MONOMER

471. MNXR63596_i, EC 1.8.4.11
   thioredoxin + a protein-L-methionine-(S)-S-oxide <=> thioredoxin disulfide + H2O + L-methionine zwitterion  (intracellular)
   Genes: MetaCyc_GJJB_957_MONOMER or MetaCyc_GJJB_1025_MONOMER or MetaCyc_GJJB_1026_MONOMER or MetaCyc_GJJB_2349_MONOMER

472. MNXR61744_i, EC 3.4.11.18
   H2O + a protein with N-terminal methionine <=> L-methionine zwitterion + a peptide  (intracellular)
   Genes: MetaCyc_GJJB_1490_MONOMER

473. MNXR61958_i, EC 2.3.2.2
   5-L-glutamyl amino acid + a peptide <=> a (5-L-glutamyl)-L-peptide + an L-amino acid  (intracellular)
   Genes: MetaCyc_GJJB_2180_MONOMER

474. MNXR36926_i, EC 3.4.13.9
   L-proline + an L-amino acid <=> a dipeptide with proline at carboxy terminal + H2O  (intracellular)
   Genes: MetaCyc_GJJB_1121_MONOMER or MetaCyc_GJJB_1298_MONOMER

475. L-Ornithine:2-oxo-acid aminotransferase, EC 2.6.1.13
   L-ornithinium(1+) + a 2-oxocarboxylate <=> L-glutamic 5-semialdehyde zwitterion + an L-amino acid  (intracellular)
   Genes: MetaCyc_GJJB_568_MONOMER

476. MNXR61739_i, EC 3.4.11.1, 3.4.11.14, 3.4.11.16, 3.4.11.9, 3.4.16.5, 3.4.17.1, 3.4.17.18, 3.4.17.19
   H2O + a peptide <=> an L-amino acid + a peptide  (intracellular)
   Genes: MetaCyc_GJJB_1481_MONOMER or MetaCyc_GJJB_551_MONOMER

477. MNXR61741_i, EC 3.4.11.-, 3.4.11.13, 3.4.11.22, 3.4.11.23
   H2O + protein polypeptide chain <=> an L-amino acid + a peptide  (intracellular)
   Genes: MetaCyc_GJJB_1481_MONOMER

478. MNXR61746_i, EC 3.4.11.4
   H2O + tripeptide <=> an L-amino acid + dipeptide  (intracellular)
   Genes: MetaCyc_GJJB_430_MONOMER

479. MNXR61742_i, EC 3.4.11.15, 3.4.11.20, 3.4.11.21, 3.4.11.3, 3.4.11.6, 3.4.18.1, 3.4.21.-, 3.4.21.1, 3.4.21.10, 3.4.21.100, 3.4.21.102, 3.4.21.103, 3.4.21.106, 3.4.21.107, 3.4.21.108, 3.4.21.109, 3.4.21.112, 3.4.21.117, 3.4.21.118, 3.4.21.12, 3.4.21.19, 3.4.21.2, 3.4.21.20, 3.4.21.25, 3.4.21.26, 3.4.21.3, 3.4.21.34, 3.4.21.35, 3.4.21.36, 3.4.21.37, 3.4.21.39, 3.4.21.4, 3.4.21.48, 3.4.21.49, 3.4.21.50, 3.4.21.53, 3.4.21.57, 3.4.21.59, 3.4.21.61, 3.4.21.62, 3.4.21.63, 3.4.21.64, 3.4.21.65, 3.4.21.66, 3.4.21.67, 3.4.21.70, 3.4.21.71, 3.4.21.76, 3.4.21.78, 3.4.21.79, 3.4.21.80, 3.4.21.81, 3.4.21.82, 3.4.21.90, 3.4.21.91, 3.4.21.92, 3.4.21.93, 3.4.21.94, 3.4.21.96, 3.4.21.97, 3.4.21.99, 3.4.22.1, 3.4.22.10, 3.4.22.15, 3.4.22.16, 3.4.22.2, 3.4.22.25, 3.4.22.27, 3.4.22.3, 3.4.22.30, 3.4.22.31, 3.4.22.32, 3.4.22.33, 3.4.22.34, 3.4.22.35, 3.4.22.37, 3.4.22.38, 3.4.22.39, 3.4.22.41, 3.4.22.42, 3.4.22.43, 3.4.22.44, 3.4.22.46, 3.4.22.47, 3.4.22.48, 3.4.22.50, 3.4.22.51, 3.4.22.52, 3.4.22.6, 3.4.22.67, 3.4.22.7, 3.4.22.8, 3.4.23.1, 3.4.23.12, 3.4.23.16, 3.4.23.18, 3.4.23.19, 3.4.23.2, 3.4.23.20, 3.4.23.21, 3.4.23.22, 3.4.23.23, 3.4.23.24, 3.4.23.25, 3.4.23.26, 3.4.23.28, 3.4.23.29, 3.4.23.3, 3.4.23.30, 3.4.23.31, 3.4.23.32, 3.4.23.34, 3.4.23.40, 3.4.23.41, 3.4.23.42, 3.4.23.44, 3.4.23.47, 3.4.23.49, 3.4.23.5, 3.4.24.1, 3.4.24.11, 3.4.24.12, 3.4.24.15, 3.4.24.17, 3.4.24.18, 3.4.24.20, 3.4.24.21, 3.4.24.22, 3.4.24.23, 3.4.24.24, 3.4.24.25, 3.4.24.26, 3.4.24.27, 3.4.24.28, 3.4.24.29, 3.4.24.30, 3.4.24.31, 3.4.24.33, 3.4.24.34, 3.4.24.35, 3.4.24.36, 3.4.24.37, 3.4.24.38, 3.4.24.39, 3.4.24.40, 3.4.24.41, 3.4.24.42, 3.4.24.43, 3.4.24.44, 3.4.24.45, 3.4.24.46, 3.4.24.47, 3.4.24.48, 3.4.24.49, 3.4.24.50, 3.4.24.51, 3.4.24.52, 3.4.24.53, 3.4.24.54, 3.4.24.6, 3.4.24.60, 3.4.24.61, 3.4.24.62, 3.4.24.63, 3.4.24.65, 3.4.24.66, 3.4.24.67, 3.4.24.69, 3.4.24.72, 3.4.24.73, 3.4.24.74, 3.4.24.78, 3.4.24.81, 3.4.24.83, 3.4.24.85, 3.4.25.1, 5.3.4.1
   protein polypeptide chain <=> a peptide  (intracellular)
   Genes: MetaCyc_GJJB_634_MONOMER or MetaCyc_GJJB_1319_MONOMER or MetaCyc_GJJB_2479_MONOMER or MetaCyc_GJJB_1432_MONOMER or MetaCyc_GJJB_458_MONOMER

480. MNXR61806_i, EC 3.4.24.32, 3.5.1.28
   H2O + peptidoglycan <=> N-acetylmuramate + a peptide  (intracellular)
   Genes: MetaCyc_GJJB_1221_MONOMER or MetaCyc_GJJB_1357_MONOMER or MetaCyc_GJJB_1969_MONOMER or MetaCyc_GJJB_2340_MONOMER or MetaCyc_GJJB_661_MONOMER

481. MNXR61767_i, EC 3.4.19.3, 3.4.19.6
   H2O + a 5-oxoprolyl-peptide <=> a peptide + 5-oxo-L-prolinate  (intracellular)
   Genes: MetaCyc_GJJB_2395_MONOMER

482. MNXR61786_i, EC 3.4.21.89
   H2O + a peptide with a leader sequence <=> a leader sequence + a peptide  (intracellular)
   Genes: MetaCyc_GJJB_24_MONOMER or MetaCyc_GJJB_576_MONOMER

483. ATP:nucleoside-diphosphate phosphotransferase, EC 2.7.4.6
   H(+) + ATP + ribonucleoside diphosphate <=> ribonucleoside triphosphate + ADP  (intracellular)
   Genes: MetaCyc_GJJB_1064_MONOMER

484. NTP phosphohydrolase, EC 3.6.1.15, 3.6.4.13
   H2O + ribonucleoside triphosphate <=> 2 H(+) + ribonucleoside diphosphate + phosphate  (intracellular)
   Genes: MetaCyc_GJJB_759_MONOMER

485. MNXR63860_i, EC 2.7.7.77
   H(+) + MoO2-molybdopterin cofactor + GTP <=> diphosphate(3-) + Mo(VI)-molybdopterin guanine dinucleotide  (intracellular)
   Genes: MetaCyc_GJJB_1932_MONOMER

486. MNXR63945_i, EC 3.1.7.2
   H(+) + diphosphate(3-) + GTP <=> H(+) + guanosine 3'-diphosphate 5'-triphosphate + H2O  (intracellular)
   Genes: MetaCyc_GJJB_1223_MONOMER

487. MNXR20176_i, EC 6.3.4.15
   a biotinylated [BCCP monomer] + diphosphate(3-) + AMP <=> a [biotin-carboxyl-carrier protein monomer] + ATP + biotin  (intracellular)

488. MNXR63935_i, EC 2.5.1.75
   Dimethylallyl diphosphate + polynucleotide <=> diphosphate(3-) + a tRNA containing N6-dimethylallyladenosine  (intracellular)
   Genes: MetaCyc_GJJB_896_MONOMER

489. UDP-N-acetyl-D-mannosamine:N-acetyl-beta-D-glucosaminyldiphosphoundecaprenol beta-1,4-N-acetylmannosaminyltransferase, EC 2.4.1.187
   H(+) + UDP + N-acetyl-beta-D-mannosaminyl-(1->4)-N-acetyl-D-glucosaminyl undecaprenyl diphosphate <=> N-acetyl-D-glucosaminyldiphospho-ditrans,octacis-undecaprenol + UDP-N-acetyl-alpha-D-mannosamine  (intracellular)
   Genes: MetaCyc_GJJB_315_MONOMER

490. MNXR21181_i
   4 H2O + 2 a peptidoglycan dimer (mycobacteria) <=> H(+) + a peptidoglycan with L,D cross-links (mycobacteria) + 4 D-alanine zwitterion + ω, mono-trans,octa-cis-decaprenyl diphosphate  (intracellular)

491. MNXR62356_i, EC 3.4.16.-
   H(+) + a peptidoglycan tetramer with L,D cross-links (L-lys-D-Asn-L-Lys) + 4 D-alanine zwitterion + Undecaprenyl diphosphate <=> 2 a peptidoglycan dimer (tetrapeptide) + 3 H2O  (intracellular)

492. MNXR62355_i, EC 2.4.1.129
   H(+) + a peptidoglycan dimer (tetrapeptide) + Undecaprenyl diphosphate <=> 2 N-acetylmuramoyl-L-alanyl-D-isoglutaminyl-N-(β-D-asparaginyl)-L-lysyl-D-alanine-diphosphoundecaprenyl-N-acetylglucosamine  (intracellular)

493. MNXR21402_i
   N-acetylmuramoyl-L-alanyl-D-isoglutaminyl-N-(β-D-asparatyl)-L-lysyl-D-alanine-diphosphoundecaprenyl-N-acetylglucosamine + NH4(+) <=> N-acetylmuramoyl-L-alanyl-D-isoglutaminyl-N-(β-D-asparaginyl)-L-lysyl-D-alanine-diphosphoundecaprenyl-N-acetylglucosamine + H2O  (intracellular)

494. MNXR35070_i, EC 3.4.17.14
   D-alanine zwitterion + UDP-N-acetylmuramoyl-L-alanyl-γ-D-glutamyl-L-lysyl-D-alanine <=> UDP-N-acetylmuramoyl-L-alanyl-gamma-D-glutamyl-L-lysyl-D-alanyl-D-alanine(3-) + H2O  (intracellular)

495. MNXR26369_i, EC 6.3.2.10
   H(+) + UDP-N-acetylmuramoyl-L-alanyl-gamma-D-glutamyl-L-lysyl-D-alanyl-D-alanine(3-) + ADP + phosphate <=> ATP + D-alanyl-D-alanine + UDP-N-acetylmuramoyl-L-alanyl-D-gamma-glutamyl-L-lysine(3-)  (intracellular)
   Genes: MetaCyc_GJJB_1758_MONOMER

496. MNXR22261_i, EC 1.4.3.19
   H(+) + 2-iminoacetate + hydrogen peroxide <=> glycine + dioxygen  (intracellular)
   Genes: MetaCyc_GJJB_2148_MONOMER

497. superoxide:superoxide oxidoreductase, EC 1.15.1.1
   2 H(+) + 2 superoxide <=> hydrogen peroxide + dioxygen  (intracellular)
   Genes: MetaCyc_GJJB_1146_MONOMER

498. MNXR61525_i, EC 2.4.1.129
   undecaprenyldiphosphonato-N-acetyl-(N-acetylglucosaminyl)muramoyl-L-alanyl-gamma-D-glutamyl-L-lysyl-D-alanyl-D-alanine + peptidoglycan <=> peptidoglycan + Undecaprenyl diphosphate  (intracellular)
   Genes: MetaCyc_GJJB_1047_MONOMER